EMBL GEMs Mycoplasma hominis ATCC 23114: Transport, extracellular
Organism: Mycoplasma hominis ATCC 23114
24 reactions and 2 genes.
The model file names no subsystems; reactions are grouped by the subsystem or pathway that their identifiers have in BiGG, VMH, KEGG or MetaCyc, so a group may be only a fragment of its pathway.

1. Acetaldehyde reversible transport
   Acetaldehyde [extracellular space] <=> Acetaldehyde [cytosol]
   Genes: none (spontaneous)

2. L-asparate transport via proton symport (3 H)
   L-Aspartate [extracellular space] + 3 H+ [extracellular space] => L-Aspartate [cytosol] + 3 H+ [cytosol]

3. Benzoate transport (diffusion)
   Benzoate [extracellular space] <=> Benzoate [cytosol]
   Genes: none (spontaneous)

4. CO2 transporter via diffusion
   CO2 [extracellular space] <=> CO2 [cytosol]
   Genes: none (spontaneous)

5. Formate transport via diffusion
   Formate [extracellular space] <=> Formate [cytosol]

6. Glycerol transport via channel
   Glycerol [cytosol] <=> Glycerol [extracellular space]

7. Guanosine transport in via proton symport
   Guanosine [extracellular space] + H+ [extracellular space] => Guanosine [cytosol] + H+ [cytosol]

8. Glutathione transport
   Reduced glutathione [extracellular space] => Reduced glutathione [cytosol]

9. Guanine transport
   Guanine [extracellular space] <=> Guanine [cytosol]

10. H2O transport via diffusion
   H2O [extracellular space] <=> H2O [cytosol]
   Genes: none (spontaneous)

11. H2St
   Hydrogen sulfide [extracellular space] <=> Hydrogen sulfide [cytosol]
   Genes: none (spontaneous)

12. Potassium reversible transport  via proton symport
   H+ [extracellular space] + Potassium [extracellular space] => H+ [cytosol] + Potassium [cytosol]
   Genes: WP_012855311.1

13. L lysine reversible transport via proton symport
   H+ [extracellular space] + L-Lysine [extracellular space] => H+ [cytosol] + L-Lysine [cytosol]

14. L methionine reversible transport via proton symport
   H+ [extracellular space] + L-Methionine [extracellular space] <=> H+ [cytosol] + L-Methionine [cytosol]

15. Nicotinamide acid uptake
   Nicotinamide [extracellular space] => Nicotinamide [cytosol]

16. Ammonia reversible transport
   Ammonium [extracellular space] <=> Ammonium [cytosol]
   Genes: none (spontaneous)

17. NMN permease
   NMN [extracellular space] => NMN [cytosol]

18. O2 transport  diffusion
   O2 [extracellular space] <=> O2 [cytosol]
   Genes: none (spontaneous)

19. Putrescine/ornithine antiporter
   Ornithine [cytosol] + Putrescine [extracellular space] <=> Putrescine [cytosol] + Ornithine [extracellular space]
   Genes: WP_012855776.1

20. Thiamine transport in via proton symport
   H+ [extracellular space] + Thiamin [extracellular space] => H+ [cytosol] + Thiamin [cytosol]

21. Uracil transport via facilated diffusion
   Uracil [extracellular space] <=> Uracil [cytosol]

22. Xanthine reversible transport
   Xanthine [extracellular space] <=> Xanthine [cytosol]

23. Succinate transport via proton symport (2 H)
   2 H+ [extracellular space] + Succinate [extracellular space] => 2 H+ [cytosol] + Succinate [cytosol]

24. Succinate transport out via proton antiport
   Succinate [cytosol] + H+ [extracellular space] => H+ [cytosol] + Succinate [extracellular space]